One subsystem of Model Exported from COBRA Toolbox (emilpaulitz/PCM), a genome-scale metabolic model of an organism or community that the file does not name: 3 reactions and 7 genes.

- Adenosine 5-triphosphate + Glycerate → Adenosine 5-diphosphate + H+, proton + 3-Phosphoglycerate in the chloroplast. GCEA kinase (EC 2.7.1.31), no gene assigned.
- O2, oxygen + Ribulose 1,5-bisphosphate + 3 rubisco carboxylation/oxygenation constraint → 2 H+, proton + 3-Phosphoglycerate + 2-Phosphoglycolate in the chloroplast. RuBisCO (EC 4.1.1.39), encoded by (rbcL_ribulose_1 and At1g67090) or (rbcL_ribulose_1 and At5g38410) or (rbcL_ribulose_1 and At5g38420) or (rbcL_ribulose_1 and At5g38430).
- H2O, water + 2-Phosphoglycolate → Orthophosphate + Glycolate in the chloroplast. 2-phosphoglycolate phosphohydrolase (EC 3.1.3.18), encoded by LOC115719042 or lcl_NC_044375.1_prot_XP_030503786.1_1053.

Subsystem: MetaCyc:photorespiration I